Cardiolipin Biosynthesis CL(20:3(11Z,14Z,17Z)/14:0/20:2(11Z,14Z)/18:2(9Z,12Z)) (SMP0672034)

Organism: Rattus norvegicus
Category: Metabolite Pathway / Metabolic
Propagated by homology from SMP0229078

Description:
Cardiolipin (CL) is an important component of the inner mitochondrial membrane where it constitutes about 20% of the total lipid composition. It is essential for the optimal function of numerous enzymes that are involved in mitochondrial energy metabolism (Wikipedia). Cardiolipin biosynthesis occurs mainly in the mitochondria, but there also exists an alternative synthesis route for CDP-diacylglycerol that takes place in the endoplasmic reticulum. This second route may supplement this pathway. All membrane-localized enzymes are coloured dark green in the image. First, dihydroxyacetone phosphate (or glycerone phosphate) from glycolysis is used by the cytosolic enzyme glycerol-3-phosphate dehydrogenase [NAD(+)] to synthesize sn-glycerol 3-phosphate. Second, the mitochondrial outer membrane enzyme glycerol-3-phosphate acyltransferase esterifies an acyl-group to the sn-1 position of sn-glycerol 3-phosphate to form 1-acyl-sn-glycerol 3-phosphate (lysophosphatidic acid or LPA). Third, the enzyme 1-acyl-sn-glycerol-3-phosphate acyltransferase converts LPA into phosphatidic acid (PA or 1,2-diacyl-sn-glycerol 3-phosphate) by esterifying an acyl-group to the sn-2 position of the glycerol backbone. PA is then transferred to the inner mitochondrial membrane to continue cardiolipin synthesis. Fourth, magnesium-dependent phosphatidate cytidylyltransferase catalyzes the conversion of PA into CDP-diacylglycerol. Fifth, CDP-diacylglycerol--glycerol-3-phosphate 3-phosphatidyltransferase synthesizes phosphatidylglycerophosphate (PGP). Sixth, phosphatidylglycerophosphatase and protein-tyrosine phosphatase dephosphorylates PGP to form phosphatidylglycerol (PG). Last, cardiolipin synthase catalyzes the synthesis of cardiolipin by transferring a phosphatidyl group from a second CDP-diacylglycerol to PG. It requires a divalent metal cation cofactor.

References:
PMID 15057822, PMID 22673903, PMID 15489334, PMID 15632090